A KEGG organism pathway
Organism: Flavobacterium psychrophilum JIP02/86 (Prokaryotes > Bacteria > Bacteroidota > Flavobacterium)
Derived from the reference map by orthology, which does not show that the pathway is active here.

[Reaction sequence 1 (genes listed for only part of it)]
1. CO2 + D-Ribulose 1,5-bisphosphate => 3-Phospho-D-glycerate. Reaction R00024. No gene is listed for this step.
2. 3-Phospho-D-glycerate => 3-Phospho-D-glyceroyl phosphate. ATP + 3-Phospho-D-glycerate <=> ADP + 3-Phospho-D-glyceroyl phosphate (R01512, EC 2.7.2.3). Catalysed by phosphoglycerate kinase: pgk (FP0018).
3. 3-Phospho-D-glyceroyl phosphate => D-Glyceraldehyde 3-phosphate. D-Glyceraldehyde 3-phosphate + Orthophosphate + NAD+ <=> 3-Phospho-D-glyceroyl phosphate + NADH + H+ (R01061, EC 1.2.1.12). Catalysed by glyceraldehyde 3-phosphate dehydrogenase (phosphorylating): gapA2 (FP1217), gapA1 (FP1470), gapA3 (FP1613).
4. D-Glyceraldehyde 3-phosphate <=> Glycerone phosphate (R01015, EC 5.3.1.1). Catalysed by triosephosphate isomerase (TIM): tpiA (FP1429).
5. D-Glyceraldehyde 3-phosphate + Glycerone phosphate => D-Fructose 1,6-bisphosphate. D-Fructose 1,6-bisphosphate <=> Glycerone phosphate + D-Glyceraldehyde 3-phosphate (R01068, EC 4.1.2.13). Catalysed by fructose-bisphosphate aldolase, class II: fbaA (FP0323).
6. D-Fructose 1,6-bisphosphate => D-Fructose 6-phosphate. D-Fructose 1,6-bisphosphate + H2O <=> D-Fructose 6-phosphate + Orthophosphate (R00762, EC 3.1.3.11). Catalysed by fructose-1,6-bisphosphatase I: fbp (FP0299).
7. D-Fructose 6-phosphate + D-Glyceraldehyde 3-phosphate <=> D-Erythrose 4-phosphate + D-Xylulose 5-phosphate (R01067, EC 2.2.1.1). Catalysed by transketolase: tktA (FP0682), tktC (FP0683).
8. D-Erythrose 4-phosphate + Glycerone phosphate => Sedoheptulose 1,7-bisphosphate. Sedoheptulose 1,7-bisphosphate <=> Glycerone phosphate + D-Erythrose 4-phosphate (R01829, EC 4.1.2.13). Catalysed by fructose-bisphosphate aldolase, class II: fbaA.
9. From the product of step 7: D-Erythrose 4-phosphate + D-Fructose 6-phosphate => Sedoheptulose 7-phosphate + D-Glyceraldehyde 3-phosphate. Sedoheptulose 7-phosphate + D-Glyceraldehyde 3-phosphate <=> D-Erythrose 4-phosphate + D-Fructose 6-phosphate (R08575, EC 2.2.1.2). Catalysed by transaldolase: tal (FP1048).
10. From the product of step 8: Sedoheptulose 1,7-bisphosphate => Sedoheptulose 7-phosphate. Reaction R01845. No gene is listed for this step.
11. Sedoheptulose 7-phosphate + D-Glyceraldehyde 3-phosphate <=> D-Ribose 5-phosphate + D-Xylulose 5-phosphate (R01641, EC 2.2.1.1). Catalysed by transketolase: tktA, tktC.
12. D-Ribose 5-phosphate <=> D-Ribulose 5-phosphate (R01056, EC 5.3.1.6). Catalysed by ribose 5-phosphate isomerase B: rpiB (FP2488).
13. From the product of step 11: D-Xylulose 5-phosphate => D-Ribulose 5-phosphate. D-Ribulose 5-phosphate <=> D-Xylulose 5-phosphate (R01529, EC 5.1.3.1). Catalysed by ribulose-phosphate 3-epimerase: rpe (FP2049).
14. D-Ribulose 5-phosphate => D-Ribulose 1,5-bisphosphate. Reaction R01523. No gene is listed for this step.

[Further reactions]
Oxaloacetate => (S)-Malate. (S)-Malate + NAD+ <=> Oxaloacetate + NADH + H+ (R00342, EC 1.1.1.37). Catalysed by malate dehydrogenase: mdh (FP0528).
Oxaloacetate => Phosphoenolpyruvate. ATP + Oxaloacetate <=> ADP + Phosphoenolpyruvate + CO2 (R00341, EC 4.1.1.49). Catalysed by phosphoenolpyruvate carboxykinase (ATP): pckA (FP2375).
(S)-Malate <=> Pyruvate + CO2. (S)-Malate + NADP+ <=> Pyruvate + CO2 + NADPH + H+ (R00216, EC 1.1.1.40). Catalysed by malate dehydrogenase (oxaloacetate-decarboxylating)(NADP+): maeB (FP2123).

This pathway is Carbon fixation in photosynthetic organisms - Flavobacterium psychrophilum JIP02/86.
KEGG pathway fps00710
Class: Metabolism > Energy metabolism
